# Phosphotransferase system (PTS) - Delftia sp. HK171
KEGG pathway dhk02060
Organism: Delftia sp. HK171 (Prokaryotes > Bacteria > Betaproteobacteria > Delftia)
Genes are placed on KEGG's reference pathway by orthology. The organism may not use every step.
Class: Environmental Information Processing > Membrane transport

[Interactions and regulation (reference wiring, genes placed by orthology)]
  BO996_00900 [ptsI] activates BO996_00905 [ptsH] by phosphorylation.
  BO996_00905 [ptsH] activates BO996_00910 [manXa] by phosphorylation.
  BO996_00910 [manXa] is linked to D-Mannose 6-phosphate (relation type not given).
  BO996_00900 [ptsI] activates BO996_12650 [fruB]/BO996_00905 [ptsH] by phosphorylation.
  BO996_12650 [fruB]/BO996_00905 [ptsH] activates BO996_12660 [fruA] by phosphorylation.
  D-Mannose is linked to BO996_00910 [manXa] (relation type not given).
  BO996_12655 [fruK] is linked to beta-D-Fructose 1,6-bisphosphate (relation type not given).
  Nitrogen is linked to BO996_05090 [ptsN] (relation type not given).

[Genes]
  BO996_00900: phosphoenolpyruvate--protein phosphotransferase [K08483; EC 2.7.3.9]
  BO996_00905: phosphocarrier protein HPr [K02784]
  BO996_00910: PTS fructose transporter subunit IIA [K02793; EC 2.7.1.191]
  BO996_12650: phosphoenolpyruvate--protein phosphotransferase [K23993; EC 2.7.3.9, 2.7.1.202]
  BO996_12660: PTS fructose transporter subunit EIIBC [K02770; EC 2.7.1.202]
  BO996_12655: 1-phosphofructokinase [K00882; EC 2.7.1.56]
  BO996_05090: PTS sugar transporter subunit IIA [K02806; EC 2.7.1.-]
